. (ModelSEED/MicrobiomeNotebooks): Starch and sucrose metabolism
Organism: Hungatella hathewayi DSM 13479
16 reactions and 30 genes.
The model file names no subsystems; reactions are grouped by the subsystem or pathway that their identifiers have in BiGG, VMH, KEGG or MetaCyc, so a group may be only a fragment of its pathway.

1. alpha,alpha-Trehalose-6-phosphate phosphoglucohydrolase, EC 3.2.1.122, 3.2.1.93
   H2O + Trehalose 6-phosphate ⇌ D-Glucose + D-glucose-6-phosphate  (cytosol)
   Genes: AJJCMD_25500

2. Amylomaltase (maltotetraose), EC 2.4.1.25, 2.4.1.8, 3.2.1.20
   Maltose + Maltotetraose ⇌ D-Glucose + Maltopentaose  (cytosol)
   Genes: AJJCMD_27960

3. alpha,alpha-Trehalose:orthophosphate beta-D-glucosyltransferase, EC 2.4.1.64
   Phosphate + TRHL ⇌ D-Glucose + beta-D-Glucose 1-phosphate  (cytosol)
   Genes: AJJCMD_00620 and AJJCMD_00620

4. Maltose:phosphate 1-beta-D-glucosyltransferase, EC 2.4.1.8
   Phosphate + Maltose ⇌ D-Glucose + beta-D-Glucose 1-phosphate  (cytosol)
   Genes: AJJCMD_00620 and AJJCMD_00620

5. Amylomaltase (maltopentaose), EC 2.4.1.25, 2.4.1.8, 3.2.1.20
   Maltose + Maltopentaose ⇌ D-Glucose + Maltohexaose  (cytosol)
   Genes: AJJCMD_27960

6. Amylomaltase (maltotriose), EC 2.4.1.25, 2.4.1.8, 3.2.1.20
   Maltose + Amylotriose ⇌ D-Glucose + Maltotetraose  (cytosol)
   Genes: AJJCMD_27960

7. Maltodextrin glucosidase (maltotriose), EC 2.4.1.8, 3.2.1.20
   H2O + Amylotriose ⇌ D-Glucose + Maltose  (cytosol)
   Genes: AJJCMD_00310 or AJJCMD_23725

8. cellobiose:phosphate alpha-D-glucosyltransferase, EC 2.4.1.20
   Phosphate + CELB ⇌ D-Glucose + Glucose-1-phosphate  (cytosol)
   Genes: AJJCMD_10005 or AJJCMD_17565

9. ATP:alpha-D-glucose-1-phosphate adenylyltransferase, EC 2.7.7.27
   ATP + Glucose-1-phosphate → PPi + ADPglucose  (cytosol)
   Genes: AJJCMD_01455 or AJJCMD_01460

10. CTP:alpha-D-glucose-1-phosphate cytidylyltransferase, EC 2.7.7.33
   CTP + Glucose-1-phosphate → PPi + CDP-glucose  (cytosol)
   Genes: AJJCMD_27190

11. sucrose:phosphate alpha-D-glucosyltransferase, EC 2.4.1.7
   Phosphate + Sucrose ⇌ D-Fructose + Glucose-1-phosphate  (cytosol)
   Genes: AJJCMD_26145

12. maltose glucohydrolase, EC 3.2.1.20
   H2O + Maltose → 2 D-Glucose  (cytosol)
   Genes: AJJCMD_22965 or AJJCMD_26280 or AJJCMD_00310 or AJJCMD_23725

13. Maltose alpha-D-glucosylmutase, EC 5.4.99.16
   Maltose ⇌ TRHL  (cytosol)
   Genes: AJJCMD_12165 or AJJCMD_13305

14. beta-D-Glucose 1-phosphate 1,6-phosphomutase, EC 5.4.2.6
   beta-D-Glucose 1-phosphate ⇌ beta-D-Glucose 6-phosphate  (cytosol)
   Genes: AJJCMD_03075 or AJJCMD_03080 or AJJCMD_18750

15. Maltose-6'-phosphate 6-phosphoglucohydrolase, EC 3.2.1.122
   H2O + maltose-6-phosphate → D-Glucose + D-glucose-6-phosphate  (cytosol)
   Genes: AJJCMD_25155

16. cellobiose glucohydrolase, EC 3.2.1.21, 3.2.1.74
   H2O + CELB → 2 D-Glucose  (cytosol)
   Genes: AJJCMD_07595 or AJJCMD_08505 or AJJCMD_10040 or AJJCMD_18940 or AJJCMD_20850 or AJJCMD_20855 or AJJCMD_22015 or AJJCMD_23205 or AJJCMD_28010 or AJJCMD_29040 or AJJCMD_30135

Genes: AJJCMD_22965, AJJCMD_26280, AJJCMD_00310, AJJCMD_23725, AJJCMD_27960, AJJCMD_12165, AJJCMD_13305, AJJCMD_01455, AJJCMD_01460, AJJCMD_00620, AJJCMD_03075, AJJCMD_03080, AJJCMD_18750, AJJCMD_25500, AJJCMD_27190, AJJCMD_25155, AJJCMD_07595, AJJCMD_08505, AJJCMD_10040, AJJCMD_18940, AJJCMD_20850, AJJCMD_20855, AJJCMD_22015, AJJCMD_23205, AJJCMD_28010, AJJCMD_29040, AJJCMD_30135, AJJCMD_26145, AJJCMD_10005, AJJCMD_17565